BH (cumbof/muODE), a genome-scale metabolic model of an organism or community that the file does not name: subsystems with one or two reactions (part 3 of 3)

1. L-glutamate 5-semialdehyde dehydratase (spontaneous)
   L-Glutamate5-semialdehyde -> H2O + H+ + 1-Pyrroline-5-carboxylate  (cytosol)
2. proline oxidase, EC 1.5.1.2
   L-Proline + Ubiquinone-8 -> H+ + 1-Pyrroline-5-carboxylate + Ubiquinol-8  (cytosol)
   Genes: CP136423_1_440
Subsystem: L-proline degradation I

1. L-glutamate 5-semialdehyde dehydratase (spontaneous)
   L-Glutamate5-semialdehyde -> H2O + H+ + 1-Pyrroline-5-carboxylate  (cytosol)
Subsystem: ethylene biosynthesis II (microbes)

1. L-glutamate 5-semialdehyde dehydratase (spontaneous)
   L-Glutamate5-semialdehyde -> H2O + H+ + 1-Pyrroline-5-carboxylate  (cytosol)
Subsystem: indolmycin biosynthesis

1. ATP:4-amino-5-hydroxymethyl-2-methylpyrimidine 5-phosphotransferase, EC 2.7.1.49
   ATP + Toxopyrimidine -> H+ + ADP + 4-Amino-5-phosphomethyl-2-methylpyrimidine  (cytosol)
   Genes: CP136423_1_1397
2. ATP:4-amino-2-methyl-5-phosphomethylpyrimidine phosphotransferase, EC 2.7.4.7
   H+ + ATP + 4-Amino-5-phosphomethyl-2-methylpyrimidine <-> ADP + 4-Amino-2-methyl-5-diphosphomethylpyrimidine  (cytosol)
   Genes: CP136423_1_1397
Subsystem: hydroxymethylpyrimidine salvage

1. epsilon-Caprolactone lactonohydrolase, EC 3.1.1.17
   H2O + 2-Oxepanone -> H+ + 6-Hydroxyhexanoate  (cytosol)
2. 6-Oxohexanoate:NADP oxidoreductase, EC 1.2.1.63
   H2O + NADP + 6-Oxohexanoate <-> 2 H+ + NADPH + Adipate  (cytosol)
   Genes: CP136423_1_3212
Subsystem: cyclohexanol degradation

1. 3alpha-Hydroxy-5beta-cholanate:NAD+ oxidoreductase, EC 1.1.1.52
   NAD + Lithocholate <-> H+ + NADH + 3-Oxo-5beta-cholanate  (cytosol)
   Genes: CP136423_1_888
2. 3alpha-hydroxycholanate dehydrogenase (NAD+) utilizing DCA
   NAD + Deoxycholate <-> H+ + NADH + (5beta,12alpha)-12-hydroxy-3-oxocholan-24-oate  (cytosol)
   Genes: CP136423_1_888
Subsystem: iso-bile acids biosynthesis I

1. 3alpha-Hydroxy-5beta-cholanate:NAD+ oxidoreductase, EC 1.1.1.52
   NAD + Lithocholate <-> H+ + NADH + 3-Oxo-5beta-cholanate  (cytosol)
   Genes: CP136423_1_888
2. 3alpha-hydroxycholanate dehydrogenase (NAD+) utilizing DCA
   NAD + Deoxycholate <-> H+ + NADH + (5beta,12alpha)-12-hydroxy-3-oxocholan-24-oate  (cytosol)
   Genes: CP136423_1_888
Subsystem: bile acids 3-O-epimerization

1. Nicotinate-nucleotide:dimethylbenzimidazole phospho-D-ribosyltransferase, EC 2.4.2.21
   Nicotinate ribonucleotide + Dimethylbenzimidazole <-> H+ + Niacin + alpha-Ribazole 5'-phosphate  (cytosol)
   Genes: CP136423_1_1888
2. Nicotinate-nucleotide 5-hydroxybenzimidazole phosphoribosyltransferase, EC 2.4.2.21
   Nicotinate ribonucleotide + 5-hydroxybenzimidazole -> H+ + Niacin + N1-(5-Phospho-alpha-D-ribosyl)-5-hydroxybenzimidazole  (cytosol)
   Genes: CP136423_1_1888
Subsystem: adenosylcobalamin biosynthesis from adenosylcobinamide-GDP I

1. Nicotinate-nucleotide:dimethylbenzimidazole phospho-D-ribosyltransferase, EC 2.4.2.21
   Nicotinate ribonucleotide + Dimethylbenzimidazole <-> H+ + Niacin + alpha-Ribazole 5'-phosphate  (cytosol)
   Genes: CP136423_1_1888
2. Nicotinate-nucleotide 5-hydroxybenzimidazole phosphoribosyltransferase, EC 2.4.2.21
   Nicotinate ribonucleotide + 5-hydroxybenzimidazole -> H+ + Niacin + N1-(5-Phospho-alpha-D-ribosyl)-5-hydroxybenzimidazole  (cytosol)
   Genes: CP136423_1_1888
Subsystem: adeninyl adenosylcobamide biosynthesis from adenosylcobinamide-GDP

1. Nicotinate-nucleotide:dimethylbenzimidazole phospho-D-ribosyltransferase, EC 2.4.2.21
   Nicotinate ribonucleotide + Dimethylbenzimidazole <-> H+ + Niacin + alpha-Ribazole 5'-phosphate  (cytosol)
   Genes: CP136423_1_1888
2. Nicotinate-nucleotide 5-hydroxybenzimidazole phosphoribosyltransferase, EC 2.4.2.21
   Nicotinate ribonucleotide + 5-hydroxybenzimidazole -> H+ + Niacin + N1-(5-Phospho-alpha-D-ribosyl)-5-hydroxybenzimidazole  (cytosol)
   Genes: CP136423_1_1888
Subsystem: 2-methyladeninyl adenosylcobamide biosynthesis from adenosylcobinamide-GDP

1. Nicotinate-nucleotide:dimethylbenzimidazole phospho-D-ribosyltransferase, EC 2.4.2.21
   Nicotinate ribonucleotide + Dimethylbenzimidazole <-> H+ + Niacin + alpha-Ribazole 5'-phosphate  (cytosol)
   Genes: CP136423_1_1888
2. Nicotinate-nucleotide 5-hydroxybenzimidazole phosphoribosyltransferase, EC 2.4.2.21
   Nicotinate ribonucleotide + 5-hydroxybenzimidazole -> H+ + Niacin + N1-(5-Phospho-alpha-D-ribosyl)-5-hydroxybenzimidazole  (cytosol)
   Genes: CP136423_1_1888
Subsystem: 5-methoxy-6-methylbenzimidazolyl adenosylcobamide biosynthesis from adenosylcobinamide-GDP

1. Nicotinate-nucleotide:dimethylbenzimidazole phospho-D-ribosyltransferase, EC 2.4.2.21
   Nicotinate ribonucleotide + Dimethylbenzimidazole <-> H+ + Niacin + alpha-Ribazole 5'-phosphate  (cytosol)
   Genes: CP136423_1_1888
2. Nicotinate-nucleotide 5-hydroxybenzimidazole phosphoribosyltransferase, EC 2.4.2.21
   Nicotinate ribonucleotide + 5-hydroxybenzimidazole -> H+ + Niacin + N1-(5-Phospho-alpha-D-ribosyl)-5-hydroxybenzimidazole  (cytosol)
   Genes: CP136423_1_1888
Subsystem: 5-methoxybenzimidazolyl adenosylcobamide biosynthesis from adenosylcobinamide-GDP

1. Nicotinate-nucleotide:dimethylbenzimidazole phospho-D-ribosyltransferase, EC 2.4.2.21
   Nicotinate ribonucleotide + Dimethylbenzimidazole <-> H+ + Niacin + alpha-Ribazole 5'-phosphate  (cytosol)
   Genes: CP136423_1_1888
2. Nicotinate-nucleotide 5-hydroxybenzimidazole phosphoribosyltransferase, EC 2.4.2.21
   Nicotinate ribonucleotide + 5-hydroxybenzimidazole -> H+ + Niacin + N1-(5-Phospho-alpha-D-ribosyl)-5-hydroxybenzimidazole  (cytosol)
   Genes: CP136423_1_1888
Subsystem: 5-methylbenzimidazolyl adenosylcobamide biosynthesis from adenosylcobinamide-GDP

1. Nicotinate-nucleotide:dimethylbenzimidazole phospho-D-ribosyltransferase, EC 2.4.2.21
   Nicotinate ribonucleotide + Dimethylbenzimidazole <-> H+ + Niacin + alpha-Ribazole 5'-phosphate  (cytosol)
   Genes: CP136423_1_1888
2. Nicotinate-nucleotide 5-hydroxybenzimidazole phosphoribosyltransferase, EC 2.4.2.21
   Nicotinate ribonucleotide + 5-hydroxybenzimidazole -> H+ + Niacin + N1-(5-Phospho-alpha-D-ribosyl)-5-hydroxybenzimidazole  (cytosol)
   Genes: CP136423_1_1888
Subsystem: 5-hydroxybenzimidazolyl adenosylcobamide biosynthesis from adenosylcobinamide-GDP

1. Nicotinate-nucleotide:dimethylbenzimidazole phospho-D-ribosyltransferase, EC 2.4.2.21
   Nicotinate ribonucleotide + Dimethylbenzimidazole <-> H+ + Niacin + alpha-Ribazole 5'-phosphate  (cytosol)
   Genes: CP136423_1_1888
2. Nicotinate-nucleotide 5-hydroxybenzimidazole phosphoribosyltransferase, EC 2.4.2.21
   Nicotinate ribonucleotide + 5-hydroxybenzimidazole -> H+ + Niacin + N1-(5-Phospho-alpha-D-ribosyl)-5-hydroxybenzimidazole  (cytosol)
   Genes: CP136423_1_1888
Subsystem: benzimidazolyl adenosylcobamide biosynthesis from adenosylcobinamide-GDP

1. (2-Aminoethyl)phosphonate:pyruvate aminotransferase, EC 2.6.1.37
   Pyruvate + Ciliatine <-> L-Alanine + Phosphonoacetaldehyde  (cytosol)
   Genes: CP136423_1_2694
Subsystem: 2-aminoethylphosphonate degradation II

1. (2-Aminoethyl)phosphonate:pyruvate aminotransferase, EC 2.6.1.37
   Pyruvate + Ciliatine <-> L-Alanine + Phosphonoacetaldehyde  (cytosol)
   Genes: CP136423_1_2694
Subsystem: 2-aminoethylphosphonate biosynthesis

1. 3-Phosphoserine:2-oxoglutarate aminotransferase, EC 2.6.1.52
   2-Oxoglutarate + phosphoserine <-> L-Glutamate + 3-Phosphonooxypyruvate  (cytosol)
   Genes: CP136423_1_1837
2. O-Phospho-4-hydroxy-L-threonine:2-oxoglutarate aminotransferase, EC 2.6.1.52
   2-Oxoglutarate + 4-(Phosphonooxy)-threonine <-> L-Glutamate + 2-Oxo-3-hydroxy-4-phosphobutanoate  (cytosol)
   Genes: CP136423_1_1837
Subsystem: L-serine biosynthesis I

1. N2-succinyl-L-ornithine:2-oxoglutarate 5-aminotransferase, EC 2.6.1.81
   2-Oxoglutarate + N2-Succinyl-L-ornithine <-> L-Glutamate + N-Succinyl-L-glutamate 5-semialdehyde  (cytosol)
   Genes: CP136423_1_2885
Subsystem: L-arginine degradation II (AST pathway)

1. trans-L-3-Hydroxyproline hydro-lyase, EC 4.2.1.77
   trans-L-3-Hydroxyproline -> H2O + 1-Pyrroline-2-carboxylate  (cytosol)
   Genes: CP136423_1_760
Subsystem: trans-3-hydroxy-L-proline degradation

1. 6-Oxohexanoate:NADP oxidoreductase, EC 1.2.1.63
   H2O + NADP + 6-Oxohexanoate <-> 2 H+ + NADPH + Adipate  (cytosol)
   Genes: CP136423_1_3212
Subsystem: nylon-6 oligomer degradation

1. Methylmalonyl-CoA carboxy-lyase, EC 4.1.1.9
   Methylmalonyl-CoA -> CO2 + Propionyl-CoA  (cytosol)
   Genes: (CP136423_1_1704 and CP136423_1_1707) or CP136423_1_2053
2. methylmalonyl-CoA carboxy-lyase, EC 4.1.1.9
   H+ + L-methylmalonyl-CoA -> CO2 + Propionyl-CoA  (cytosol)
   Genes: (CP136423_1_1704 and CP136423_1_1707) or CP136423_1_2053
Subsystem: conversion of succinate to propanoate

1. 4-amino-4-deoxychorismate pyruvate-lyase, EC 4.1.3.38
   ADC -> H+ + Pyruvate + ABEE  (cytosol)
   Genes: CP136423_1_1022 or CP136423_1_1023
Subsystem: 4-aminobenzoate biosynthesis II

1. rxn03864, EC 1.1.1.-
   NAD + 2-Hydroxycyclohexane-1-carboxyl-CoA <-> H+ + NADH + 2-Oxocyclohexane-1-carbonyl-CoA  (cytosol)
   Genes: CP136423_1_2054
Subsystem: benzoyl-CoA degradation III (anaerobic)

1. Benzylsuccinate fumarate-lyase, EC 4.1.99.11
   Fumarate + Toluol -> Benzylsuccinate  (cytosol)
   Genes: CP136423_1_2376
Subsystem: toluene degradation to benzoyl-CoA (anaerobic)

1. galactarate hydro-lyase (5-dehydro-4-deoxy-D-glucarate-forming), EC 4.2.1.42
   D-Mucic acid -> H2O + 5-Dehydro-4-deoxy-D-glucarate  (cytosol)
   Genes: CP136423_1_544
2. ATP:(R)-glycerate 2-phosphotransferase, EC 2.7.1.165
   ATP + Glycerate -> H+ + ADP + 2-Phospho-D-glycerate  (cytosol)
   Genes: CP136423_1_222 or CP136423_1_348
Subsystem: D-galactarate degradation I

1. taurine:pyruvate aminotransferase, EC 2.6.1.77
   Pyruvate + Taurine <-> L-Alanine + Sulfoacetaldehyde  (cytosol)
   Genes: CP136423_1_3185
Subsystem: taurine degradation I

1. L-ribulose-5-phosphate 4-epimerase, EC 5.1.3.4
   L-ribulose-5-phosphate <-> D-Xylulose5-phosphate  (cytosol)
   Genes: CP136423_1_3099
Subsystem: L-lyxose degradation

1. L-ribulose-5-phosphate 4-epimerase, EC 5.1.3.4
   L-ribulose-5-phosphate <-> D-Xylulose5-phosphate  (cytosol)
   Genes: CP136423_1_3099
Subsystem: L-ascorbate degradation II (bacterial, aerobic)

1. L-ribulose-5-phosphate 4-epimerase, EC 5.1.3.4
   L-ribulose-5-phosphate <-> D-Xylulose5-phosphate  (cytosol)
   Genes: CP136423_1_3099
Subsystem: L-ascorbate degradation I (bacterial, anaerobic)

1. adenosylcobyric acid:(R)-1-aminopropan-2-yl phosphate ligase, EC 6.3.1.10
   ATP + Adenosylcobyric acid + (R)-1-Aminopropan-2-yl phosphate -> Phosphate + H+ + ADP + Adenosyl cobinamide phosphate  (cytosol)
   Genes: CP136423_1_1407
2. adenosylcobyric acid:(R)-1-aminopropan-2-ol ligase (ADP-forming), EC 6.3.1.10
   ATP + Adenosylcobyric acid + 1-Aminopropan-2-ol -> Phosphate + H+ + ADP + Adenosyl cobinamide  (cytosol)
   Genes: CP136423_1_1407
Subsystem: adenosylcobinamideGDP salvage from cobinamide II

1. L-threonine-O-3-phosphate carboxy-lyase, EC 4.1.1.81
   H+ + L-Threonine phosphate -> CO2 + (R)-1-Aminopropan-2-yl phosphate  (cytosol)
   Genes: CP136423_1_1408 or CP136423_1_2348
Subsystem: aminopropanol phosphate biosynthesis I

1. L-2,4-diaminobutyrate:2-oxoglutarate 4-aminotransferase, EC 2.6.1.76
   L-Glutamate + L-Aspartate4-semialdehyde <-> 2-Oxoglutarate + L-2,4-Diaminobutyrate  (cytosol)
   Genes: CP136423_1_3185
Subsystem: pyoverdine I biosynthesis

1. L-2,4-diaminobutyrate:2-oxoglutarate 4-aminotransferase, EC 2.6.1.76
   L-Glutamate + L-Aspartate4-semialdehyde <-> 2-Oxoglutarate + L-2,4-Diaminobutyrate  (cytosol)
   Genes: CP136423_1_3185
Subsystem: rhizobactin 1021 biosynthesis

1. L-2,4-diaminobutyrate:2-oxoglutarate 4-aminotransferase, EC 2.6.1.76
   L-Glutamate + L-Aspartate4-semialdehyde <-> 2-Oxoglutarate + L-2,4-Diaminobutyrate  (cytosol)
   Genes: CP136423_1_3185
Subsystem: ectoine degradation

1. L-2,4-diaminobutyrate:2-oxoglutarate 4-aminotransferase, EC 2.6.1.76
   L-Glutamate + L-Aspartate4-semialdehyde <-> 2-Oxoglutarate + L-2,4-Diaminobutyrate  (cytosol)
   Genes: CP136423_1_3185
Subsystem: baumannoferrin biosynthesis

1. sulfoacetaldehyde:NAD+ oxidoreductase, EC 1.2.1.73
   H2O + NAD + Sulfoacetaldehyde <-> 2 H+ + NADH + Sulfoacetate  (cytosol)
   Genes: CP136423_1_3212
Subsystem: sulfoacetaldehyde degradation II

1. pyrimidine phosphatase, EC 3.1.3.104
   H2O + 5-Amino-6--5-phosphoribitylaminouracil -> Phosphate + 4--1-D-Ribitylamino-5-aminouracil  (cytosol)
   Genes: CP136423_1_2786
Subsystem: toxoflavin biosynthesis

1. pyrimidine phosphatase, EC 3.1.3.104
   H2O + 5-Amino-6--5-phosphoribitylaminouracil -> Phosphate + 4--1-D-Ribitylamino-5-aminouracil  (cytosol)
   Genes: CP136423_1_2786
Subsystem: flavin biosynthesis I (bacteria and plants)

1. carbamate hydro-lyase, EC 3.5.1.110, 4.2.1.104
   2 H+ + Carbamate <-> CO2 + NH3  (cytosol)
Subsystem: cyanate degradation

1. carbamate hydro-lyase, EC 3.5.1.110, 4.2.1.104
   2 H+ + Carbamate <-> CO2 + NH3  (cytosol)
Subsystem: cyanuric acid degradation II

1. carbamate hydro-lyase, EC 3.5.1.110, 4.2.1.104
   2 H+ + Carbamate <-> CO2 + NH3  (cytosol)
Subsystem: cyanuric acid degradation I

1. carbamate hydro-lyase, EC 3.5.1.110, 4.2.1.104
   2 H+ + Carbamate <-> CO2 + NH3  (cytosol)
Subsystem: uracil degradation III

1. 2,3-diketo-5-methylthiopentyl-1-phosphate keto---enol-isomerase, EC 5.3.2.5
   2-Hydroxy-3-keto-5-methylthiopentenyl-1-phosphate -> 2,3-diketo5-methylthio-1-phosphopentane  (cytosol)
   Genes: CP136423_1_280
Subsystem: S-methyl-5-thio-alpha-D-ribose 1-phosphate degradation I

1. gamma-glutamyl-gamma aminobutyric acid dehydrogenase, EC 1.2.1.99
   H2O + NADP + gamma-glutamyl-gamma-butyraldehyde -> 2 H+ + NADPH + gamma-Glutamyl-GABA  (cytosol)
   Genes: CP136423_1_3212
Subsystem: putrescine degradation II

1. Acetyl-CoA carbon-dioxide ligase, EC 2.1.3.15
   Acetyl-CoA + carboxybiotin -> Malonyl-CoA + BIOT  (cytosol)
   Genes: CP136423_1_2049
2. Acetyl-CoA:carbon-dioxide ligase (ADP-forming), EC 2.1.3.15
   Acetyl-CoA + Carboxybiotin-carboxyl-carrier protein -> Malonyl-CoA + Holo-[carboxylase]  (cytosol)
   Genes: CP136423_1_2049
Subsystem: candicidin biosynthesis

1. Malonyl-CoA:[acyl-carrier-protein] S-malonyltransferase, EC 2.3.1.39
   Malonyl-CoA + ACP -> CoA + Malonyl-acyl-carrierprotein-  (cytosol)
   Genes: CP136423_1_2054 or CP136423_1_2055
Subsystem: bryostatin biosynthesis

1. Malonyl-CoA:[acyl-carrier-protein] S-malonyltransferase, EC 2.3.1.39
   Malonyl-CoA + ACP -> CoA + Malonyl-acyl-carrierprotein-  (cytosol)
   Genes: CP136423_1_2054 or CP136423_1_2055
Subsystem: pederin biosynthesis

1. Malonyl-CoA:[acyl-carrier-protein] S-malonyltransferase, EC 2.3.1.39
   Malonyl-CoA + ACP -> CoA + Malonyl-acyl-carrierprotein-  (cytosol)
   Genes: CP136423_1_2054 or CP136423_1_2055
Subsystem: PWY-8438

1. Malonyl-CoA:[acyl-carrier-protein] S-malonyltransferase, EC 2.3.1.39
   Malonyl-CoA + ACP -> CoA + Malonyl-acyl-carrierprotein-  (cytosol)
   Genes: CP136423_1_2054 or CP136423_1_2055
Subsystem: mycobactin biosynthesis

1. L-Glutamate:ferredoxin oxidoreductase (transaminating), EC 1.4.7.1
   2 H+ + 2-Oxoglutarate + L-Glutamine + 2 Reducedferredoxin -> 2 L-Glutamate + 2 Oxidizedferredoxin  (cytosol)
   Genes: CP136423_1_2312
Subsystem: L-glutamate biosynthesis V

1. pyruvate ferredoxin oxidoreductase, EC 1.2.7.1
   H+ + CO2 + Acetyl-CoA + 2 Reducedferredoxin <-> Pyruvate + CoA + 2 Oxidizedferredoxin  (cytosol)
   Genes: CP136423_1_370
Subsystem: isopropanol biosynthesis (engineered)

1. pyruvate ferredoxin oxidoreductase, EC 1.2.7.1
   H+ + CO2 + Acetyl-CoA + 2 Reducedferredoxin <-> Pyruvate + CoA + 2 Oxidizedferredoxin  (cytosol)
   Genes: CP136423_1_370
Subsystem: PWY-8275

1. pyruvate ferredoxin oxidoreductase, EC 1.2.7.1
   H+ + CO2 + Acetyl-CoA + 2 Reducedferredoxin <-> Pyruvate + CoA + 2 Oxidizedferredoxin  (cytosol)
   Genes: CP136423_1_370
Subsystem: PYR-ACCOA-FROX

1. Rubredoxin:NAD+ oxidoreductase, EC 1.18.1.3
   H+ + NAD + 2 Reduced rubredoxin <-> NADH + 2 Oxidized rubredoxin  (cytosol)
   Genes: CP136423_1_501
2. Ferredoxin:NAD oxidoreductase, EC 1.18.1.3
   H+ + NAD + 2 Reducedferredoxin -> NADH + 2 Oxidizedferredoxin  (cytosol)
   Genes: CP136423_1_501
Subsystem: FD-NADH-OXIDO

1. L-Serine:tRNA(Ser) ligase (AMP-forming), EC 6.1.1.11
   ATP + L-Serine + tRNA(Ser) <-> PPi + 2 H+ + AMP + L-Seryl-tRNA(Ser)  (cytosol)
   Genes: CP136423_1_3373
Subsystem: L-selenocysteine biosynthesis I (bacteria)

1. tRNA-guanine:queuine tRNA-ribosyltransferase, EC 2.4.2.29
   Base Q + tRNA guanine <-> H+ + Guanine + tRNA queuine  (cytosol)
   Genes: CP136423_1_1842
Subsystem: queuosine biosynthesis

1. tRNA-guanine:queuine tRNA-ribosyltransferase, EC 2.4.2.29
   Base Q + tRNA guanine <-> H+ + Guanine + tRNA queuine  (cytosol)
   Genes: CP136423_1_1842
Subsystem: queuosine biosynthesis II (queuine salvage)

1. tRNA-guanine:queuine tRNA-ribosyltransferase, EC 2.4.2.29
   Base Q + tRNA guanine <-> H+ + Guanine + tRNA queuine  (cytosol)
   Genes: CP136423_1_1842
Subsystem: queuosine biosynthesis III (queuosine salvage)

1. carbon monoxide dehydrogenase/acetyl-CoA synthase (CODH/ACS), EC 2.3.1.169
   H+ + Acetyl-CoA + H4MPT -> CoA + CO + 5-Methyl-H4MPT  (cytosol)
   Genes: CP136423_1_1051 or CP136423_1_1505 or CP136423_1_1507 or CP136423_1_1508 or CP136423_1_3107 or CP136423_1_3108 Closed in the default model.
2. carbon-monoxide,water:ferredoxin oxidoreductase, EC 1.2.7.4
   H2O + 2 Oxidizedferredoxin + CO <-> 3 H+ + CO2 + 2 Reducedferredoxin  (cytosol)
   Genes: CP136423_1_1051 or CP136423_1_1505 or CP136423_1_3108
Subsystem: hydrogen production VI

1. Carnitine/butyrobetaine antiporter (periplasm)
   gamma-butyrobetaine [cytosol] + Carnitine [extracellular space] <-> Carnitine [cytosol] + gamma-butyrobetaine [extracellular space]
   Genes: CP136423_1_1450
Subsystem: L-carnitine degradation I

1. ATP:(R)-glycerate 2-phosphotransferase, EC 2.7.1.165
   ATP + Glycerate -> H+ + ADP + 2-Phospho-D-glycerate  (cytosol)
   Genes: CP136423_1_222 or CP136423_1_348
Subsystem: D-glucarate degradation I

1. ATP:(R)-glycerate 2-phosphotransferase, EC 2.7.1.165
   ATP + Glycerate -> H+ + ADP + 2-Phospho-D-glycerate  (cytosol)
   Genes: CP136423_1_222 or CP136423_1_348
Subsystem: 2-deoxy-D-ribose degradation II

1. ATP:(R)-glycerate 2-phosphotransferase, EC 2.7.1.165
   ATP + Glycerate -> H+ + ADP + 2-Phospho-D-glycerate  (cytosol)
   Genes: CP136423_1_222 or CP136423_1_348
Subsystem: 2-O-alpha-mannosyl-D-glycerate degradation

1. beta-ketoacyl-ACP synthase (2), EC 2.3.1.180
   H+ + Acetyl-CoA + Malonyl-acyl-carrierprotein- -> CO2 + CoA + Acetoacetyl-ACP  (cytosol)
   Genes: CP136423_1_1289
Subsystem: creatinine degradation III

1. malonyl-[acyl-carrier-protein] carboxy-lyase, EC 2.3.1.-, 2.3.1.41, 4.1.1.-
   H+ + Malonyl-acyl-carrierprotein- -> CO2 + Acetyl-ACP  (cytosol)
Subsystem: malonate degradation I (biotin-independent)

1. pyruvic (cytochrome b1) dehydrogenase, EC 1.2.5.1
   H2O + Pyruvate + Ubiquinone-8 -> CO2 + Acetate + Ubiquinol-8  (cytosol)
   Genes: CP136423_1_1838
Subsystem: pyruvate to cytochrome bo oxidase electron transfer

1. pyruvic (cytochrome b1) dehydrogenase, EC 1.2.5.1
   H2O + Pyruvate + Ubiquinone-8 -> CO2 + Acetate + Ubiquinol-8  (cytosol)
   Genes: CP136423_1_1838
Subsystem: pyruvate to cytochrome bd oxidase electron transfer

1. acetyl-CoA:acetoin O-acetyltransferase, EC 2.3.1.190
   NAD + CoA + ACTN -> H+ + NADH + Acetyl-CoA + Acetaldehyde  (cytosol)
   Genes: CP136423_1_686 and CP136423_1_687
Subsystem: acetoin degradation

1. rxn11040, EC 1.1.1.44
   NAD + 6-Phospho-D-gluconate -> CO2 + NADH + D-Ribulose5-phosphate  (cytosol)
   Genes: CP136423_1_3130
Subsystem: L-arginine degradation VII (arginase 3 pathway)

1. rxn11040, EC 1.1.1.44
   NAD + 6-Phospho-D-gluconate -> CO2 + NADH + D-Ribulose5-phosphate  (cytosol)
   Genes: CP136423_1_3130
Subsystem: L-ornithine degradation I (L-proline biosynthesis)

1. rxn11040, EC 1.1.1.44
   NAD + 6-Phospho-D-gluconate -> CO2 + NADH + D-Ribulose5-phosphate  (cytosol)
   Genes: CP136423_1_3130
Subsystem: L-proline biosynthesis II (from arginine)

1. malolactic enzyme, EC 4.1.1.101
   H+ + L-Malate -> CO2 + L-Lactate  (cytosol)
   Genes: CP136423_1_2719
Subsystem: L-malate degradation I

1. (R)-4'-Phosphopantothenate:L-cysteine ligase, EC 6.3.2.5
   ATP + L-Cysteine + 4-phosphopantothenate -> PPi + 2 H+ + AMP + (R)-4'-Phosphopantothenoyl-L-cysteine  (cytosol)
   Genes: CP136423_1_1293
Subsystem: taurine biosynthesis II

1. proline oxidase, EC 1.5.1.2
   L-Proline + Ubiquinone-8 -> H+ + 1-Pyrroline-5-carboxylate + Ubiquinol-8  (cytosol)
   Genes: CP136423_1_440
Subsystem: (5R)-carbapenem carboxylate biosynthesis

1. proline oxidase, EC 1.5.1.2
   L-Proline + Ubiquinone-8 -> H+ + 1-Pyrroline-5-carboxylate + Ubiquinol-8  (cytosol)
   Genes: CP136423_1_440
Subsystem: proline to cytochrome bo oxidase electron transfer

1. (2S)-2-amino-4-deoxychorismate:L-glutamate aminotransferase, EC 2.6.1.86
   L-Glutamate + 2-Amino-2-deoxyisochorismate <-> H+ + L-Glutamine + Chorismate  (cytosol)
   Genes: CP136423_1_2867
Subsystem: phenazine-1-carboxylate biosynthesis

1. (2S)-2-amino-4-deoxychorismate:L-glutamate aminotransferase, EC 2.6.1.86
   L-Glutamate + 2-Amino-2-deoxyisochorismate <-> H+ + L-Glutamine + Chorismate  (cytosol)
   Genes: CP136423_1_2867
Subsystem: diazepinomicin biosynthesis

1. L-methionine:2-oxo-acid aminotransferase, EC 2.6.1.88
   L-Methionine + 2-Oxo acid <-> H+ + 4-methylthio 2-oxobutyrate + L-Amino acid  (cytosol)
   Genes: CP136423_1_493
Subsystem: dimethylsulfoniopropanoate biosynthesis III (algae and phytoplankton)

1. L-methionine:2-oxo-acid aminotransferase, EC 2.6.1.88
   L-Methionine + 2-Oxo acid <-> H+ + 4-methylthio 2-oxobutyrate + L-Amino acid  (cytosol)
   Genes: CP136423_1_493
Subsystem: ethylene biosynthesis III (microbes)

1. electron bifurcating hydrogenase (NAD, ferredoxin), EC 1.12.1.4
   3 H+ + NADH + 2 Reducedferredoxin -> NAD + 2 Oxidizedferredoxin + 2 H2  (cytosol)
   Genes: CP136423_1_1526 and CP136423_1_1527
Subsystem: hydrogen production I

1. lithocholate dehydrogenase, EC 1.1.1.-
   NADP + Lithocholate <-> H+ + NADPH + 3-Oxo-5beta-cholanate  (cytosol)
   Genes: CP136423_1_888
2. 3alpha-hydroxycholanate dehydrogenase (NADP+) utilizing DCA
   NADP + Deoxycholate <-> H+ + NADPH + (5beta,12alpha)-12-hydroxy-3-oxocholan-24-oate  (cytosol)
   Genes: CP136423_1_888
Subsystem: iso-bile acids biosynthesis II

1. ADP-dependent NAD(P)H-hydrate dehydratase, EC 4.2.1.136
   ADP + (6S)-6-beta-Hydroxy-1,4,5,6-tetrahydronicotinamide-adenine dinucleotide 2'-phosphate -> Phosphate + 3 H+ + AMP + NADPH  (cytosol)
   Genes: CP136423_1_1537
2. ADP-dependent NAD(P)H-hydrate dehydratase, EC 4.2.1.136
   ADP + (6S)-6-beta-Hydroxy-1,4,5,6-tetrahydronicotinamide-adenine dinucleotide -> Phosphate + 2 H+ + NADH + AMP  (cytosol)
   Genes: CP136423_1_1537
Subsystem: NADH repair (prokaryotes)

1. ADP-dependent NAD(P)H-hydrate dehydratase, EC 4.2.1.136
   ADP + (6S)-6-beta-Hydroxy-1,4,5,6-tetrahydronicotinamide-adenine dinucleotide 2'-phosphate -> Phosphate + 3 H+ + AMP + NADPH  (cytosol)
   Genes: CP136423_1_1537
2. ADP-dependent NAD(P)H-hydrate dehydratase, EC 4.2.1.136
   ADP + (6S)-6-beta-Hydroxy-1,4,5,6-tetrahydronicotinamide-adenine dinucleotide -> Phosphate + 2 H+ + NADH + AMP  (cytosol)
   Genes: CP136423_1_1537
Subsystem: NADPH repair (prokaryotes)

1. RXN-8807, EC 2.8.3.18
   Acetyl-CoA + Succinate <-> Acetate + Succinyl-CoA  (cytosol)
   Genes: CP136423_1_2792
Subsystem: acetate formation from acetyl-CoA (succinate)

1. RXN-9787, EC 2.8.1.7
   L-Cysteine + a [ThiI sulfur-carrier protein]-L-cysteine -> L-Alanine + a ThiI persulfide  (cytosol)
   Genes: CP136423_1_2013 or CP136423_1_2443
2. RXN-9788, EC 2.8.1.7
   2 Reducedferredoxin + a ThiI persulfide + Adenylated-ThiS-Proteins -> AMP + 2 Oxidizedferredoxin + a [ThiI sulfur-carrier protein]-L-cysteine + C-terminal Gly-NH-CH(2)-C(O)SH residue  (cytosol)
   Genes: CP136423_1_2013 or CP136423_1_2443
Subsystem: [2Fe-2S] iron-sulfur cluster biosynthesis

1. RXN-9787, EC 2.8.1.7
   L-Cysteine + a [ThiI sulfur-carrier protein]-L-cysteine -> L-Alanine + a ThiI persulfide  (cytosol)
   Genes: CP136423_1_2013 or CP136423_1_2443
2. RXN-9788, EC 2.8.1.7
   2 Reducedferredoxin + a ThiI persulfide + Adenylated-ThiS-Proteins -> AMP + 2 Oxidizedferredoxin + a [ThiI sulfur-carrier protein]-L-cysteine + C-terminal Gly-NH-CH(2)-C(O)SH residue  (cytosol)
   Genes: CP136423_1_2013 or CP136423_1_2443
Subsystem: tRNA-uridine 2-thiolation and selenation (bacteria)

1. RXN-9787, EC 2.8.1.7
   L-Cysteine + a [ThiI sulfur-carrier protein]-L-cysteine -> L-Alanine + a ThiI persulfide  (cytosol)
   Genes: CP136423_1_2013 or CP136423_1_2443
2. RXN-9788, EC 2.8.1.7
   2 Reducedferredoxin + a ThiI persulfide + Adenylated-ThiS-Proteins -> AMP + 2 Oxidizedferredoxin + a [ThiI sulfur-carrier protein]-L-cysteine + C-terminal Gly-NH-CH(2)-C(O)SH residue  (cytosol)
   Genes: CP136423_1_2013 or CP136423_1_2443
Subsystem: bis(guanylyl molybdopterin) cofactor sulfurylation

1. RXN-9787, EC 2.8.1.7
   L-Cysteine + a [ThiI sulfur-carrier protein]-L-cysteine -> L-Alanine + a ThiI persulfide  (cytosol)
   Genes: CP136423_1_2013 or CP136423_1_2443
2. RXN-9788, EC 2.8.1.7
   2 Reducedferredoxin + a ThiI persulfide + Adenylated-ThiS-Proteins -> AMP + 2 Oxidizedferredoxin + a [ThiI sulfur-carrier protein]-L-cysteine + C-terminal Gly-NH-CH(2)-C(O)SH residue  (cytosol)
   Genes: CP136423_1_2013 or CP136423_1_2443
Subsystem: cytidylyl molybdenum cofactor sulfurylation

1. RXN-9787, EC 2.8.1.7
   L-Cysteine + a [ThiI sulfur-carrier protein]-L-cysteine -> L-Alanine + a ThiI persulfide  (cytosol)
   Genes: CP136423_1_2013 or CP136423_1_2443
2. RXN-9788, EC 2.8.1.7
   2 Reducedferredoxin + a ThiI persulfide + Adenylated-ThiS-Proteins -> AMP + 2 Oxidizedferredoxin + a [ThiI sulfur-carrier protein]-L-cysteine + C-terminal Gly-NH-CH(2)-C(O)SH residue  (cytosol)
   Genes: CP136423_1_2013 or CP136423_1_2443
Subsystem: L-alanine biosynthesis III

1. 5-deoxyribulose-1-phosphate aldolase, EC 4.1.2.62
   5-deoxy-D-ribulose-1-phosphate-c0 <-> Acetaldehyde + Glycerone-phosphate  (cytosol)
   Genes: CP136423_1_3362
Subsystem: 5'-deoxyadenosine degradation I

1. 5-deoxyribulose-1-phosphate aldolase, EC 4.1.2.62
   5-deoxy-D-ribulose-1-phosphate-c0 <-> Acetaldehyde + Glycerone-phosphate  (cytosol)
   Genes: CP136423_1_3362
Subsystem: 5'-deoxyadenosine degradation II

1. choline trimethylamine-lyase (acetaldehyde-forming), EC 4.3.99.4
   Choline -> Acetaldehyde + (CH3)3N  (cytosol)
   Genes: CP136423_1_2376 or CP136423_1_3093
Subsystem: choline degradation III

1. 5-hydroxybenzimidazole synthase, EC 4.1.99.23
   NADH + S-Adenosyl-L-methionine + AIR -> Phosphate + H+ + NH3 + NAD + Formate + L-Methionine + 5-hydroxybenzimidazole + 5'-Deoxyadenosine  (cytosol)
   Genes: CP136423_1_1093
Subsystem: 5,6-dimethylbenzimidazole biosynthesis II (anaerobic)

1. 5-hydroxybenzimidazole synthase, EC 4.1.99.23
   NADH + S-Adenosyl-L-methionine + AIR -> Phosphate + H+ + NH3 + NAD + Formate + L-Methionine + 5-hydroxybenzimidazole + 5'-Deoxyadenosine  (cytosol)
   Genes: CP136423_1_1093
Subsystem: PWY-8095

1. 5-hydroxybenzimidazole synthase, EC 4.1.99.23
   NADH + S-Adenosyl-L-methionine + AIR -> Phosphate + H+ + NH3 + NAD + Formate + L-Methionine + 5-hydroxybenzimidazole + 5'-Deoxyadenosine  (cytosol)
   Genes: CP136423_1_1093
Subsystem: PWY-8096

1. 5-hydroxybenzimidazole synthase, EC 4.1.99.23
   NADH + S-Adenosyl-L-methionine + AIR -> Phosphate + H+ + NH3 + NAD + Formate + L-Methionine + 5-hydroxybenzimidazole + 5'-Deoxyadenosine  (cytosol)
   Genes: CP136423_1_1093
Subsystem: PWY-8097

1. 2-iminopropanoate deaminase, EC 3.5.99.10
   H2O + 2-iminiopropanoate -> Pyruvate + NH3  (cytosol)
Subsystem: PWY-8431

1. 2-iminopropanoate deaminase, EC 3.5.99.10
   H2O + 2-iminiopropanoate -> Pyruvate + NH3  (cytosol)
Subsystem: L-tryptophan degradation II (via pyruvate)

1. sulfoquinovose isomerase, EC 5.3.1.31
   6-deoxy-6-sulfo-D-glucopyranose <-> 6-deoxy-6-sulfo-D-fructofuranose  (cytosol)
   Genes: CP136423_1_1598
Subsystem: sulfoquinovose degradation I

1. sulfoquinovose isomerase, EC 5.3.1.31
   6-deoxy-6-sulfo-D-glucopyranose <-> 6-deoxy-6-sulfo-D-fructofuranose  (cytosol)
   Genes: CP136423_1_1598
Subsystem: sulfoquinovose degradation III

1. sulfoquinovose isomerase, EC 5.3.1.31
   6-deoxy-6-sulfo-D-glucopyranose <-> 6-deoxy-6-sulfo-D-fructofuranose  (cytosol)
   Genes: CP136423_1_1598
Subsystem: sulfoquinovose degradation V

1. sulfoquinovose isomerase, EC 5.3.1.31
   6-deoxy-6-sulfo-D-glucopyranose <-> 6-deoxy-6-sulfo-D-fructofuranose  (cytosol)
   Genes: CP136423_1_1598
Subsystem: sulfoquinovose degradation VI

1. Na(+)-translocating ferredoxin:NAD(+) oxidoreductase complex
   H+ [cytosol] + NAD [cytosol] + 2 Na+ [cytosol] + 2 Reducedferredoxin [cytosol] -> NADH [cytosol] + 2 Na+ [extracellular space] + 2 Oxidizedferredoxin [cytosol]
   Genes: (CP136423_1_1545 or CP136423_1_1691 or CP136423_1_3290) and CP136423_1_1692 and CP136423_1_1694 and CP136423_1_1695 and (CP136423_1_1696 or CP136423_1_384)
Subsystem: NA-TRANSLOCATING-RNF

1. LDH-Etf complex (electron bifurcating), EC 1.1.1.436
   2 NAD + L-Lactate + 2 Reducedferredoxin -> Pyruvate + 2 NADH + 2 Oxidizedferredoxin  (cytosol)
   Genes: CP136423_1_1447 and (CP136423_1_1448 or CP136423_1_3157)
2. LDH-Etf complex (electron bifurcating), EC 1.1.1.436
   2 NAD + D-Lactate + 2 Reducedferredoxin -> Pyruvate + 2 NADH + 2 Oxidizedferredoxin  (cytosol)
   Genes: CP136423_1_1447 and (CP136423_1_1448 or CP136423_1_3157)
Subsystem: LDH-ETF-PWY

1. dissimilatory sufite reductase
   3 H+ + NADH + Sulfite + [DsrC]-dithiol-c0 -> 3 H2O + NAD + [DsrC]-trisulfide-c0  (cytosol)
   Genes: CP136423_1_496 and CP136423_1_497
Subsystem: dissimilatory sulfate reduction I (to hydrogen sufide))

1. dissimilatory sufite reductase
   3 H+ + NADH + Sulfite + [DsrC]-dithiol-c0 -> 3 H2O + NAD + [DsrC]-trisulfide-c0  (cytosol)
   Genes: CP136423_1_496 and CP136423_1_497
Subsystem: sulfur oxidation IV (intracellular sulfur)

1. acetyl-CoA decarbonylase/synthase complex (ACDS)
   2 H+ + CO2 + CoA + 2 Reducedferredoxin + 5-Methyl-H4MPT -> H2O + Acetyl-CoA + 2 Oxidizedferredoxin + H4MPT  (cytosol)
   Genes: (CP136423_1_1507 or CP136423_1_1508 or CP136423_1_3107) and CP136423_1_1509 and CP136423_1_1510
Subsystem: reductive acetyl coenzyme A pathway II (autotrophic methanogens)

1. Indoleacetate decarboxylase, EC 4.1.1.115
   H+ + Indoleacetate -> CO2 + Skatole  (cytosol)
   Genes: CP136423_1_2376 or CP136423_1_3093
Subsystem: SKATOLE-PWY-GS